Aminobenzoate degradation in Campylobacter hyointestinalis subsp. hyointestinalis LMG 9260
Subsystem of 1031746.3 (emmamglass/PATHGENN), a genome-scale metabolic model of Campylobacter hyointestinalis subsp. hyointestinalis LMG 9260. It holds 8 reactions and 7 genes.
The model file names no subsystems; reactions are grouped by the subsystem or pathway that their identifiers have in BiGG, VMH, KEGG or MetaCyc, so a group may be only a fragment of its pathway.
The model names genes by KEGG entries, such as chyo:CHH_0548. These are probably homologs, not this organism's own genes.

1. Nitrile aminohydrolase, EC 3.5.5.1
   Cyanobenzene + 2 H2O <=> Benzoate + NH3  (cytosol)
   Genes: chyo:CHH_0548

2. Benzoyl phosphate phosphohydrolase, EC 3.6.1.7
   Benzoyl phosphate + H2O => Phosphate + H+ + Benzoate  (cytosol)
   Genes: sca:SCA_1047

3. Acylamide aminohydrolase, EC 3.5.1.4
   Benzamide + H2O => NH3 + Benzoate  (cytosol)
   Genes: lagg:B0E33_10030

4. 4-Hydroxybenzoate Carboxy-Lyase (Phenol-Forming), EC 4.1.1.61
   4-Hydroxybenzoate + H+ => Phenol + CO2  (cytosol)
   Genes: chyo:CHH_1651

5. rxn06609, EC 1.1.99.31
   (S)-4-Hydroxymandelate + A <=> 4-Hydroxybenzoylformate + AH2  (cytosol)
   Genes: bhm:D558_0941

6. (S)-2-Hydroxy-2-Phenylacetate:Acceptor 2-Oxidoreductase, EC 1.1.99.31
   (S)-Mandelate + FMN <=> FMNH2 + Benzoylformate  (cytosol)
   Genes: bhm:D558_0941

7. 4-Nitrophenylphosphatase, EC 3.1.3.1, 3.1.3.2, 3.1.3.41
   4-Nitrophenyl phosphate + H2O <=> PNP + Phosphate  (cytosol)
   Genes: dte:Dester_0735

8. vanillin:NAD oxidoreductase, EC 1.2.1.67
   Vanillin + H2O + NAD <=> Vanillate + NADH + 2 H+  (cytosol)
   Genes: phr:C6569_00880